2378.0 (lanl/friendlyNets): D-Glutamine and D-glutamate metabolism
Organism: Sporomusa ovata
3 reactions and 4 genes.
The model file names no subsystems; reactions are grouped by the subsystem or pathway that their identifiers have in BiGG, VMH, KEGG or MetaCyc, so a group may be only a fragment of its pathway.

- UDP-MurNAc + ATP + L-Alanine -> UDP-N-acetylmuramoyl-L-alanine + ADP + Phosphate + H+ in the cytosol. UDP-N-acetylmuramate:L-alanine ligase (ADP-forming) (EC 6.3.2.8), encoded by WP_028971649.1.
- ATP + D-Glutamate + UDP-N-acetylmuramoyl-L-alanine -> ADP + Phosphate + H+ + UDP-N-acetylmuramoyl-L-alanyl-D-glutamate in the cytosol. UDP-N-acetylmuramoyl-L-alanine:D-glutamate ligase(ADP-forming) (EC 6.3.2.9), encoded by WP_021167411.1.
- L-Glutamate <-> D-Glutamate in the cytosol. glutamate racemase (EC 5.1.1.3), encoded by WP_021166769.1 or WP_021168897.1.

Genes: WP_028971649.1, WP_021167411.1, WP_021166769.1, WP_021168897.1